Recon3D_consistent (saracardoso/Metabolic_Models): Oxidative Phosphorylation (part 1 of 3)
Organism: Homo sapiens
9 reactions and 100 genes.
The model file names no subsystems; reactions are grouped by the subsystem or pathway that their identifiers have in BiGG, VMH, KEGG or MetaCyc, so a group may be only a fragment of its pathway.

- H2O + Diphosphate => H+ + 2 Phosphate in the mitochondria. Inorganic diphosphatase (EC 3.6.1.1), encoded by PPA2 or PPA2 or PPA2 or PPA2.
- FADH2 + Ubiquinone-10 => FAD + Ubiquinol-10 in the mitochondria. Complex II reaction for respiratory chain, encoded by (ETFDH and ETFB and ETFA) or (ETFB and ETFA).
- ADP [mitochondria] + 4 H+ [inner mitochondrial compartment] + Phosphate [mitochondria] => ATP [mitochondria] + H2O [mitochondria] + 3 H+ [mitochondria]. ATP synthase (four protons for one ATP), encoded by ((ATP5F1D and ATP5F1A and ATP5F1B and ATP5F1C and ATP5F1E) or (ATP5F1A and ATP5F1D and ATP5F1E and ATP5F1B and ATP5F1C) or (ATP5F1D and ATP5F1C and ATP5F1A and ATP5F1E and ATP5F1B) or (ATP5F1A and ATP5F1D and ATP5F1B and ATP5F1C and ATP5F1E) or (ATP5F1D and ATP5F1A and ATP5F1E and ATP5F1B and ATP5F1C) or (ATP5F1D and ATP5F1A and ATP5F1B and ATP5F1C and ATP5F1E) or (ATP5F1D and ATP5F1A and ATP5F1E and ATP5F1B and ATP5F1C) or (ATP5F1D and ATP5F1A and ATP5F1C and ATP5F1B and ATP5F1E) or (ATP5F1A and ATP5F1C and ATP5F1D and ATP5F1B and ATP5F1E) or (ATP5F1D and ATP5F1A and ATP5F1B and ATP5F1C and ATP5F1E) or (ATP5F1D and ATP5F1E and ATP5F1B and ATP5F1C and ATP5F1A) or (ATP5F1D and ATP5F1B and ATP5F1C and ATP5F1A and ATP5F1E) or (ATP5F1D and ATP5F1C and ATP5F1B and ATP5F1A and ATP5F1E) or (ATP5F1C and ATP5F1D and ATP5F1E and ATP5F1B and ATP5F1A) or (ATP5F1D and ATP5F1A and ATP5F1C and ATP5F1E and ATP5F1B) or (ATP5F1D and ATP5F1A and ATP5F1E and ATP5F1B and ATP5F1C) or (ATP5F1D and ATP5F1C and ATP5F1A and ATP5F1B and ATP5F1E) or (ATP5F1D and ATP5F1B and ATP5F1C and ATP5F1A and ATP5F1E) or (ATP5F1C and ATP5F1D and ATP5F1B and ATP5F1A and ATP5F1E) or (ATP5F1D and ATP5F1E and ATP5F1B and ATP5F1C and ATP5F1A) or (ATP5F1C and ATP5F1D and ATP5F1A and ATP5F1B and ATP5F1E) or (ATP5F1D and ATP5F1C and ATP5F1E and ATP5F1B and ATP5F1A) or (ATP5F1A and ATP5F1C and ATP5F1D and ATP5F1E and ATP5F1B) or (ATP5F1C and ATP5F1D and ATP5F1A and ATP5F1E and ATP5F1B)) and ((ATP5MG and NSF and ATP5PD and ATP5MF and ATP5PF and ATP5MC1 and ATP5ME and ATP5PB) or (ATP5MC3 and NSF and ATP5PB and ATP5PD and ATP5ME and ATP5MG and ATP5MF and ATP5PF) or (NSF and ATP5PB and ATP5PD and ATP5ME and ATP5MG and ATP5MC2 and ATP5MF and ATP5PF) or (ATP5MG and NSF and ATP5PD and ATP5PF and ATP5MF and ATP5MC3 and ATP5ME and ATP5PB) or (NSF and ATP5PB and ATP5PD and ATP5MC1 and ATP5ME and ATP5MG and ATP5MF and ATP5PF) or (ATP5MC3 and NSF and ATP5MF and ATP5PB and ATP5PD and ATP5ME and ATP5MG and ATP5PF) or (ATP5MG and NSF and ATP5PD and ATP5MF and ATP5PF and ATP5PB and ATP5MC3 and ATP5ME) or (ATP5MC3 and ATP5MG and NSF and ATP5PD and ATP5PB and ATP5MF and ATP5PF and ATP5ME) or (ATP5MG and NSF and ATP5PD and ATP5PB and ATP5PF and ATP5MF and ATP5MC3 and ATP5ME) or (NSF and ATP5MF and ATP5PD and ATP5PF and ATP5MC1 and ATP5ME and ATP5PB and ATP5MG) or (ATP5MG and ATP5MC2 and NSF and ATP5PD and ATP5PF and ATP5MF and ATP5ME and ATP5PB) or (ATP5MG and NSF and ATP5PD and ATP5MF and ATP5PB and ATP5PF and ATP5MC3 and ATP5ME) or (ATP5MG and NSF and ATP5MC1 and ATP5MF and ATP5PB and ATP5PD and ATP5PF and ATP5ME) or (ATP5MG and NSF and ATP5PD and ATP5MF and ATP5MC3 and ATP5PF and ATP5ME and ATP5PB) or (NSF and ATP5PD and ATP5ME and ATP5PB and ATP5MG and ATP5MF and ATP5PF and ATP5MC3) or (NSF and ATP5MF and ATP5PB and ATP5PD and ATP5MC1 and ATP5ME and ATP5MG and ATP5PF) or (ATP5MG and NSF and ATP5MC1 and ATP5PD and ATP5MF and ATP5PF and ATP5ME and ATP5PB) or (NSF and ATP5PD and ATP5ME and ATP5PB and ATP5MG and ATP5PF and ATP5MC3 and ATP5MF) or (NSF and ATP5MF and ATP5PD and ATP5ME and ATP5PB and ATP5MG and ATP5MC3 and ATP5PF) or (ATP5MG and ATP5MC2 and NSF and ATP5PD and ATP5MF and ATP5PB and ATP5PF and ATP5ME) or (NSF and ATP5PD and ATP5PF and ATP5ME and ATP5PB and ATP5MG and ATP5MC3 and ATP5MF) or (NSF and ATP5PF and ATP5PB and ATP5PD and ATP5ME and ATP5MG and ATP5MC2 and ATP5MF) or (ATP5MG and ATP5MC2 and NSF and ATP5PD and ATP5MF and ATP5PF and ATP5ME and ATP5PB) or (ATP5MC3 and NSF and ATP5PB and ATP5PD and ATP5ME and ATP5MG and ATP5MF and ATP5PF) or (ATP5MG and NSF and ATP5PD and ATP5PB and ATP5PF and ATP5MF and ATP5MC3 and ATP5ME) or (NSF and ATP5MF and ATP5PB and ATP5PD and ATP5ME and ATP5MG and ATP5MC2 and ATP5PF) or (NSF and ATP5PD and ATP5MC1 and ATP5ME and ATP5PB and ATP5MG and ATP5MF and ATP5PF) or (ATP5MC3 and ATP5MG and NSF and ATP5PD and ATP5MF and ATP5PB and ATP5PF and ATP5ME) or (ATP5MG and NSF and ATP5MC1 and ATP5MF and ATP5PD and ATP5PF and ATP5ME and ATP5PB) or (NSF and ATP5PB and ATP5PF and ATP5PD and ATP5MC1 and ATP5ME and ATP5MG and ATP5MF) or (NSF and ATP5MF and ATP5PB and ATP5PD and ATP5ME and ATP5MC3 and ATP5MG and ATP5PF) or (ATP5MG and ATP5MC2 and NSF and ATP5PD and ATP5MF and ATP5PB and ATP5PF and ATP5ME) or (ATP5MG and NSF and ATP5MC1 and ATP5PB and ATP5PD and ATP5MF and ATP5PF and ATP5ME) or (ATP5MG and NSF and ATP5PD and ATP5MC2 and ATP5PB and ATP5PF and ATP5MF and ATP5ME) or (ATP5MG and NSF and ATP5MC1 and ATP5PD and ATP5MF and ATP5PF and ATP5ME and ATP5PB) or (NSF and ATP5PD and ATP5ME and ATP5MC3 and ATP5PB and ATP5MG and ATP5MF and ATP5PF) or (ATP5MC2 and NSF and ATP5MF and ATP5PB and ATP5PD and ATP5ME and ATP5MG and ATP5PF) or (NSF and ATP5MF and ATP5PB and ATP5PD and ATP5ME and ATP5MG and ATP5MC3 and ATP5PF) or (ATP5MC3 and ATP5MG and NSF and ATP5PD and ATP5MF and ATP5PF and ATP5PB and ATP5ME) or (NSF and ATP5PB and ATP5PD and ATP5PF and ATP5ME and ATP5MG and ATP5MC3 and ATP5MF) or (ATP5MG and NSF and ATP5PD and ATP5PF and ATP5PB and ATP5MF and ATP5MC3 and ATP5ME) or (NSF and ATP5PB and ATP5PF and ATP5PD and ATP5ME and ATP5MC3 and ATP5MG and ATP5MF) or (NSF and ATP5PB and ATP5PD and ATP5ME and ATP5MC3 and ATP5MG and ATP5MF and ATP5PF) or (NSF and ATP5PF and ATP5PD and ATP5MC1 and ATP5ME and ATP5PB and ATP5MG and ATP5MF) or (ATP5MG and NSF and ATP5MC1 and ATP5PD and ATP5PB and ATP5PF and ATP5MF and ATP5ME) or (ATP5MG and NSF and ATP5PD and ATP5PB and ATP5PF and ATP5MF and ATP5MC1 and ATP5ME) or (ATP5MC3 and NSF and ATP5PB and ATP5PD and ATP5ME and ATP5MG and ATP5MF and ATP5PF) or (ATP5MG and NSF and ATP5PD and ATP5MF and ATP5PF and ATP5MC1 and ATP5ME and ATP5PB) or (ATP5MG and NSF and ATP5MC1 and ATP5PD and ATP5MF and ATP5PF and ATP5PB and ATP5ME) or (ATP5MG and NSF and ATP5PD and ATP5MF and ATP5PF and ATP5ME and ATP5MC3 and ATP5PB) or (ATP5MG and ATP5MC2 and NSF and ATP5PD and ATP5PB and ATP5PF and ATP5MF and ATP5ME) or (ATP5MG and ATP5MC2 and NSF and ATP5PD and ATP5PF and ATP5MF and ATP5PB and ATP5ME) or (ATP5MG and NSF and ATP5MC1 and ATP5PF and ATP5PB and ATP5PD and ATP5MF and ATP5ME) or (ATP5MG and NSF and ATP5MC1 and ATP5PD and ATP5PB and ATP5PF and ATP5MF and ATP5ME) or (ATP5MG and NSF and ATP5PD and ATP5MF and ATP5MC2 and ATP5PB and ATP5PF and ATP5ME) or (NSF and ATP5PB and ATP5PD and ATP5ME and ATP5MG and ATP5MF and ATP5PF and ATP5MC3) or (ATP5MG and NSF and ATP5MC1 and ATP5MF and ATP5PB and ATP5PD and ATP5PF and ATP5ME) or (ATP5MG and NSF and ATP5PD and ATP5PB and ATP5PF and ATP5MF and ATP5ME and ATP5MC3) or (ATP5MG and NSF and ATP5PD and ATP5MF and ATP5PF and ATP5PB and ATP5MC1 and ATP5ME) or (NSF and ATP5PB and ATP5PD and ATP5PF and ATP5ME and ATP5MG and ATP5MC2 and ATP5MF) or (ATP5MC3 and NSF and ATP5PB and ATP5PD and ATP5ME and ATP5MG and ATP5PF and ATP5MF) or (NSF and ATP5PD and ATP5ME and ATP5PB and ATP5MG and ATP5MC2 and ATP5MF and ATP5PF) or (ATP5MG and ATP5MC2 and NSF and ATP5PD and ATP5MF and ATP5PB and ATP5PF and ATP5ME) or (ATP5MC2 and NSF and ATP5MF and ATP5PD and ATP5ME and ATP5PB and ATP5MG and ATP5PF) or (ATP5MG and NSF and ATP5PD and ATP5MF and ATP5MC2 and ATP5PB and ATP5PF and ATP5ME) or (ATP5MG and NSF and ATP5PD and ATP5PB and ATP5MF and ATP5PF and ATP5MC1 and ATP5ME) or (ATP5MC3 and ATP5MG and NSF and ATP5PD and ATP5PB and ATP5MF and ATP5PF and ATP5ME) or (NSF and ATP5PF and ATP5PB and ATP5PD and ATP5ME and ATP5MG and ATP5MF and ATP5MC3) or (ATP5MC3 and NSF and ATP5PD and ATP5ME and ATP5PB and ATP5MG and ATP5MF and ATP5PF) or (ATP5MC2 and NSF and ATP5PB and ATP5PD and ATP5ME and ATP5MG and ATP5PF and ATP5MF) or (ATP5MG and NSF and ATP5PD and ATP5MF and ATP5PB and ATP5PF and ATP5MC1 and ATP5ME) or (NSF and ATP5PD and ATP5MC1 and ATP5ME and ATP5PB and ATP5MG and ATP5PF and ATP5MF) or (ATP5MC3 and NSF and ATP5MF and ATP5PB and ATP5PD and ATP5ME and ATP5MG and ATP5PF) or (ATP5MC2 and NSF and ATP5PB and ATP5PD and ATP5ME and ATP5MG and ATP5MF and ATP5PF) or (NSF and ATP5PB and ATP5PD and ATP5ME and ATP5MG and ATP5MF and ATP5PF and ATP5MC3) or (ATP5MG and NSF and ATP5PD and ATP5MF and ATP5PB and ATP5PF and ATP5ME and ATP5MC3) or (ATP5MC3 and NSF and ATP5PF and ATP5PD and ATP5ME and ATP5PB and ATP5MG and ATP5MF) or (ATP5MG and NSF and ATP5PD and ATP5PB and ATP5MF and ATP5PF and ATP5MC1 and ATP5ME) or (ATP5MG and NSF and ATP5PD and ATP5PF and ATP5MF and ATP5MC2 and ATP5PB and ATP5ME) or (ATP5MG and NSF and ATP5MC1 and ATP5PD and ATP5MF and ATP5PF and ATP5ME and ATP5PB) or (NSF and ATP5PB and ATP5PD and ATP5ME and ATP5MG and ATP5MC2 and ATP5MF and ATP5PF) or (NSF and ATP5MF and ATP5PF and ATP5PB and ATP5PD and ATP5MC1 and ATP5ME and ATP5MG) or (NSF and ATP5PF and ATP5PD and ATP5ME and ATP5PB and ATP5MG and ATP5MF and ATP5MC3) or (ATP5MC3 and NSF and ATP5MF and ATP5PB and ATP5PD and ATP5ME and ATP5MG and ATP5PF) or (ATP5MG and ATP5MC2 and NSF and ATP5PD and ATP5PF and ATP5MF and ATP5ME and ATP5PB) or (NSF and ATP5MF and ATP5PD and ATP5ME and ATP5PB and ATP5MG and ATP5PF and ATP5MC3) or (ATP5MG and NSF and ATP5PD and ATP5MF and ATP5PB and ATP5PF and ATP5MC3 and ATP5ME) or (ATP5MG and NSF and ATP5PD and ATP5MF and ATP5PB and ATP5PF and ATP5MC1 and ATP5ME) or (ATP5MG and ATP5MC2 and NSF and ATP5PD and ATP5PB and ATP5MF and ATP5PF and ATP5ME) or (ATP5MC3 and ATP5MG and NSF and ATP5PD and ATP5MF and ATP5PB and ATP5PF and ATP5ME) or (ATP5MG and NSF and ATP5PD and ATP5PF and ATP5MF and ATP5ME and ATP5MC3 and ATP5PB) or (ATP5MC2 and NSF and ATP5PD and ATP5PF and ATP5ME and ATP5PB and ATP5MG and ATP5MF) or (ATP5MC2 and NSF and ATP5MF and ATP5PB and ATP5PF and ATP5PD and ATP5ME and ATP5MG) or (ATP5MC3 and NSF and ATP5PD and ATP5ME and ATP5PB and ATP5MG and ATP5PF and ATP5MF) or (NSF and ATP5PF and ATP5PB and ATP5PD and ATP5ME and ATP5MC3 and ATP5MG and ATP5MF) or (NSF and ATP5PF and ATP5PD and ATP5ME and ATP5MC3 and ATP5PB and ATP5MG and ATP5MF) or (ATP5MG and NSF and ATP5PD and ATP5MF and ATP5MC3 and ATP5PF and ATP5ME and ATP5PB) or (ATP5MG and NSF and ATP5MC1 and ATP5PF and ATP5PD and ATP5MF and ATP5ME and ATP5PB) or (ATP5MG and NSF and ATP5PD and ATP5PB and ATP5MF and ATP5MC1 and ATP5PF and ATP5ME) or (ATP5MG and NSF and ATP5PD and ATP5PF and ATP5MF and ATP5ME and ATP5MC3 and ATP5PB) or (ATP5MC3 and ATP5MG and NSF and ATP5PD and ATP5MF and ATP5PB and ATP5PF and ATP5ME) or (ATP5MG and NSF and ATP5MC1 and ATP5PB and ATP5PD and ATP5MF and ATP5PF and ATP5ME) or (ATP5MG and NSF and ATP5PD and ATP5MF and ATP5PB and ATP5MC1 and ATP5PF and ATP5ME) or (NSF and ATP5MF and ATP5PD and ATP5ME and ATP5PB and ATP5MG and ATP5PF and ATP5MC3) or (NSF and ATP5PB and ATP5PD and ATP5ME and ATP5MG and ATP5MC3 and ATP5MF and ATP5PF) or (ATP5MG and ATP5MC2 and NSF and ATP5PD and ATP5MF and ATP5PF and ATP5ME and ATP5PB) or (ATP5MG and NSF and ATP5PD and ATP5PB and ATP5PF and ATP5MF and ATP5ME and ATP5MC3) or (ATP5MC3 and NSF and ATP5MF and ATP5PF and ATP5PD and ATP5ME and ATP5PB and ATP5MG) or (NSF and ATP5PB and ATP5PF and ATP5PD and ATP5ME and ATP5MG and ATP5MC3 and ATP5MF) or (ATP5MG and NSF and ATP5PD and ATP5MF and ATP5PF and ATP5MC3 and ATP5ME and ATP5PB) or (ATP5MC3 and ATP5MG and NSF and ATP5PD and ATP5PB and ATP5MF and ATP5PF and ATP5ME) or (ATP5MG and NSF and ATP5MC1 and ATP5PD and ATP5PF and ATP5MF and ATP5ME and ATP5PB) or (NSF and ATP5MF and ATP5PB and ATP5PD and ATP5ME and ATP5MG and ATP5MC3 and ATP5PF) or (ATP5MG and NSF and ATP5PD and ATP5PB and ATP5MF and ATP5MC3 and ATP5PF and ATP5ME) or (ATP5MG and NSF and ATP5PD and ATP5MF and ATP5PF and ATP5MC3 and ATP5ME and ATP5PB) or (ATP5MG and NSF and ATP5MC1 and ATP5PF and ATP5MF and ATP5PD and ATP5ME and ATP5PB) or (ATP5MC2 and NSF and ATP5PB and ATP5PD and ATP5ME and ATP5MG and ATP5MF and ATP5PF) or (ATP5MG and ATP5MC2 and NSF and ATP5PD and ATP5MF and ATP5PB and ATP5PF and ATP5ME) or (NSF and ATP5PB and ATP5PD and ATP5ME and ATP5MG and ATP5MC2 and ATP5MF and ATP5PF) or (NSF and ATP5PB and ATP5PD and ATP5ME and ATP5MC3 and ATP5MG and ATP5PF and ATP5MF) or (ATP5MG and NSF and ATP5PD and ATP5MF and ATP5PF and ATP5MC1 and ATP5ME and ATP5PB) or (ATP5MG and NSF and ATP5PD and ATP5MF and ATP5PF and ATP5ME and ATP5MC3 and ATP5PB) or (ATP5MG and NSF and ATP5PD and ATP5MF and ATP5MC2 and ATP5PB and ATP5PF and ATP5ME) or (NSF and ATP5PB and ATP5PD and ATP5ME and ATP5MC3 and ATP5MG and ATP5MF and ATP5PF) or (ATP5MG and NSF and ATP5PD and ATP5PB and ATP5PF and ATP5MF and ATP5ME and ATP5MC3) or (ATP5MG and NSF and ATP5MC1 and ATP5PD and ATP5MF and ATP5PB and ATP5PF and ATP5ME) or (ATP5MG and NSF and ATP5PD and ATP5MF and ATP5PF and ATP5ME and ATP5MC3 and ATP5PB) or (ATP5MG and NSF and ATP5PD and ATP5MF and ATP5PB and ATP5MC2 and ATP5PF and ATP5ME) or (NSF and ATP5PD and ATP5MC1 and ATP5ME and ATP5PB and ATP5MG and ATP5MF and ATP5PF) or (ATP5MG and ATP5MC2 and NSF and ATP5PD and ATP5PB and ATP5MF and ATP5PF and ATP5ME) or (ATP5MC3 and NSF and ATP5PB and ATP5PD and ATP5PF and ATP5ME and ATP5MG and ATP5MF) or (NSF and ATP5MF and ATP5PB and ATP5PD and ATP5ME and ATP5MC3 and ATP5MG and ATP5PF) or (NSF and ATP5PD and ATP5MC1 and ATP5ME and ATP5PB and ATP5MG and ATP5MF and ATP5PF) or (NSF and ATP5MF and ATP5PB and ATP5PD and ATP5MC1 and ATP5ME and ATP5MG and ATP5PF) or (ATP5MG and NSF and ATP5MC1 and ATP5PD and ATP5MF and ATP5PB and ATP5PF and ATP5ME) or (ATP5MG and NSF and ATP5MC1 and ATP5PD and ATP5PB and ATP5PF and ATP5MF and ATP5ME) or (ATP5MC3 and NSF and ATP5MF and ATP5PF and ATP5PB and ATP5PD and ATP5ME and ATP5MG) or (ATP5MG and NSF and ATP5PD and ATP5MF and ATP5PF and ATP5ME and ATP5MC3 and ATP5PB) or (ATP5MG and NSF and ATP5MC1 and ATP5PD and ATP5PB and ATP5MF and ATP5PF and ATP5ME) or (ATP5MG and NSF and ATP5PD and ATP5PB and ATP5MF and ATP5PF and ATP5MC1 and ATP5ME) or (ATP5MC3 and ATP5MG and NSF and ATP5PD and ATP5MF and ATP5PB and ATP5PF and ATP5ME) or (ATP5MG and NSF and ATP5PD and ATP5PB and ATP5MF and ATP5PF and ATP5ME and ATP5MC3) or (NSF and ATP5PB and ATP5PF and ATP5PD and ATP5ME and ATP5MG and ATP5MC2 and ATP5MF) or (ATP5MC3 and NSF and ATP5PB and ATP5PD and ATP5PF and ATP5ME and ATP5MG and ATP5MF) or (ATP5MC2 and NSF and ATP5MF and ATP5PF and ATP5PB and ATP5PD and ATP5ME and ATP5MG) or (ATP5MG and ATP5MC2 and NSF and ATP5PD and ATP5PF and ATP5MF and ATP5ME and ATP5PB) or (NSF and ATP5MF and ATP5PB and ATP5PD and ATP5ME and ATP5MC3 and ATP5MG and ATP5PF) or (ATP5MG and NSF and ATP5PD and ATP5PB and ATP5MF and ATP5PF and ATP5MC1 and ATP5ME) or (ATP5MC2 and NSF and ATP5PB and ATP5PD and ATP5ME and ATP5MG and ATP5PF and ATP5MF) or (ATP5MG and NSF and ATP5PD and ATP5MF and ATP5PB and ATP5PF and ATP5MC1 and ATP5ME) or (ATP5MG and NSF and ATP5MC1 and ATP5PD and ATP5MF and ATP5PB and ATP5PF and ATP5ME) or (ATP5MG and NSF and ATP5PD and ATP5MF and ATP5MC2 and ATP5PF and ATP5ME and ATP5PB) or (ATP5MC3 and NSF and ATP5PB and ATP5PD and ATP5ME and ATP5MG and ATP5PF and ATP5MF) or (ATP5MG and NSF and ATP5PD and ATP5MF and ATP5MC2 and ATP5PF and ATP5ME and ATP5PB) or (NSF and ATP5PB and ATP5PD and ATP5MC1 and ATP5ME and ATP5MG and ATP5MF and ATP5PF) or (ATP5MG and NSF and ATP5PD and ATP5MF and ATP5PB and ATP5PF and ATP5ME and ATP5MC3) or (ATP5MG and NSF and ATP5PD and ATP5MF and ATP5MC2 and ATP5PB and ATP5PF and ATP5ME) or (NSF and ATP5PD and ATP5PF and ATP5ME and ATP5PB and ATP5MG and ATP5MC2 and ATP5MF) or (ATP5MG and ATP5MC2 and NSF and ATP5PD and ATP5PB and ATP5PF and ATP5MF and ATP5ME) or (ATP5MG and NSF and ATP5PD and ATP5PB and ATP5PF and ATP5MF and ATP5ME and ATP5MC3) or (ATP5MG and NSF and ATP5PD and ATP5MF and ATP5MC3 and ATP5PF and ATP5ME and ATP5PB) or (ATP5MG and ATP5MC2 and NSF and ATP5PD and ATP5PF and ATP5PB and ATP5MF and ATP5ME) or (NSF and ATP5PB and ATP5PD and ATP5ME and ATP5MG and ATP5PF and ATP5MC3 and ATP5MF) or (ATP5MG and NSF and ATP5PD and ATP5PF and ATP5MF and ATP5PB and ATP5ME and ATP5MC3) or (NSF and ATP5PD and ATP5ME and ATP5PB and ATP5MG and ATP5MC3 and ATP5MF and ATP5PF) or (NSF and ATP5PD and ATP5MC1 and ATP5ME and ATP5PB and ATP5MG and ATP5PF and ATP5MF) or (ATP5MG and NSF and ATP5PD and ATP5PB and ATP5PF and ATP5MF and ATP5ME and ATP5MC3) or (ATP5MG and NSF and ATP5PD and ATP5PB and ATP5MC2 and ATP5PF and ATP5MF and ATP5ME) or (ATP5MC3 and NSF and ATP5PD and ATP5ME and ATP5PB and ATP5MG and ATP5MF and ATP5PF) or (ATP5MG and NSF and ATP5MC1 and ATP5PB and ATP5PD and ATP5PF and ATP5MF and ATP5ME) or (ATP5MC2 and NSF and ATP5PF and ATP5PB and ATP5PD and ATP5ME and ATP5MG and ATP5MF) or (ATP5MG and NSF and ATP5PD and ATP5PF and ATP5MF and ATP5MC3 and ATP5ME and ATP5PB) or (NSF and ATP5PB and ATP5PD and ATP5MC1 and ATP5ME and ATP5MG and ATP5PF and ATP5MF) or (ATP5MC3 and NSF and ATP5MF and ATP5PB and ATP5PF and ATP5PD and ATP5ME and ATP5MG) or (ATP5MG and NSF and ATP5PD and ATP5PB and ATP5PF and ATP5MF and ATP5MC3 and ATP5ME) or (ATP5MG and NSF and ATP5MC1 and ATP5PD and ATP5MF and ATP5PF and ATP5ME and ATP5PB) or (NSF and ATP5MF and ATP5PB and ATP5PD and ATP5ME and ATP5MG and ATP5MC2 and ATP5PF) or (ATP5MG and NSF and ATP5PD and ATP5PB and ATP5MF and ATP5MC2 and ATP5PF and ATP5ME) or (ATP5MG and NSF and ATP5PD and ATP5MF and ATP5PB and ATP5PF and ATP5MC1 and ATP5ME) or (ATP5MG and ATP5MC2 and NSF and ATP5PD and ATP5MF and ATP5PF and ATP5ME and ATP5PB) or (ATP5MG and NSF and ATP5MC1 and ATP5MF and ATP5PD and ATP5PF and ATP5ME and ATP5PB) or (NSF and ATP5PF and ATP5PD and ATP5ME and ATP5PB and ATP5MG and ATP5MC2 and ATP5MF) or (ATP5MG and NSF and ATP5PD and ATP5MF and ATP5MC2 and ATP5PB and ATP5PF and ATP5ME) or (ATP5MC3 and ATP5MG and NSF and ATP5PD and ATP5PB and ATP5PF and ATP5MF and ATP5ME) or (ATP5MG and NSF and ATP5MC1 and ATP5PB and ATP5PF and ATP5PD and ATP5MF and ATP5ME) or (ATP5MG and NSF and ATP5PD and ATP5MF and ATP5MC1 and ATP5PF and ATP5ME and ATP5PB) or (ATP5MC3 and ATP5MG and NSF and ATP5PD and ATP5MF and ATP5PF and ATP5ME and ATP5PB) or (NSF and ATP5PB and ATP5PD and ATP5ME and ATP5MG and ATP5MC2 and ATP5MF and ATP5PF) or (ATP5MC3 and ATP5MG and NSF and ATP5PD and ATP5PF and ATP5MF and ATP5ME and ATP5PB) or (ATP5MG and NSF and ATP5PD and ATP5MF and ATP5MC3 and ATP5PF and ATP5ME and ATP5PB) or (ATP5MG and NSF and ATP5PD and ATP5PB and ATP5MF and ATP5MC3 and ATP5PF and ATP5ME) or (ATP5MG and NSF and ATP5PD and ATP5PF and ATP5MF and ATP5ME and ATP5MC3 and ATP5PB) or (ATP5MG and NSF and ATP5PD and ATP5MF and ATP5PB and ATP5PF and ATP5ME and ATP5MC3) or (NSF and ATP5PB and ATP5PD and ATP5ME and ATP5MG and ATP5MF and ATP5PF and ATP5MC3) or (NSF and ATP5MF and ATP5PB and ATP5PD and ATP5PF and ATP5ME and ATP5MG and ATP5MC2) or (ATP5MG and NSF and ATP5MC1 and ATP5PD and ATP5MF and ATP5PF and ATP5ME and ATP5PB) or (NSF and ATP5PB and ATP5PD and ATP5PF and ATP5MC1 and ATP5ME and ATP5MG and ATP5MF) or (ATP5MG and NSF and ATP5MC1 and ATP5PD and ATP5PB and ATP5MF and ATP5PF and ATP5ME) or (ATP5MG and NSF and ATP5PD and ATP5MF and ATP5PF and ATP5MC2 and ATP5ME and ATP5PB) or (ATP5MG and NSF and ATP5MC1 and ATP5PD and ATP5PB and ATP5MF and ATP5PF and ATP5ME) or (NSF and ATP5PB and ATP5PD and ATP5PF and ATP5ME and ATP5MC3 and ATP5MG and ATP5MF) or (NSF and ATP5PD and ATP5ME and ATP5MC3 and ATP5PB and ATP5MG and ATP5MF and ATP5PF) or (ATP5MG and NSF and ATP5MC1 and ATP5PD and ATP5MF and ATP5PF and ATP5ME and ATP5PB) or (NSF and ATP5PB and ATP5PF and ATP5PD and ATP5ME and ATP5MG and ATP5MF and ATP5MC3) or (ATP5MG and NSF and ATP5PD and ATP5MC2 and ATP5PB and ATP5MF and ATP5PF and ATP5ME) or (NSF and ATP5PD and ATP5ME and ATP5MC3 and ATP5PB and ATP5MG and ATP5PF and ATP5MF) or (ATP5MG and NSF and ATP5PD and ATP5MF and ATP5PB and ATP5MC3 and ATP5PF and ATP5ME) or (ATP5MC3 and ATP5MG and NSF and ATP5PD and ATP5MF and ATP5PB and ATP5PF and ATP5ME) or (ATP5MG and NSF and ATP5PD and ATP5PB and ATP5MF and ATP5MC3 and ATP5PF and ATP5ME) or (ATP5MC2 and NSF and ATP5MF and ATP5PD and ATP5PF and ATP5ME and ATP5PB and ATP5MG) or (ATP5MG and NSF and ATP5PD and ATP5MF and ATP5PB and ATP5MC3 and ATP5PF and ATP5ME) or (NSF and ATP5PB and ATP5PD and ATP5ME and ATP5MC3 and ATP5MG and ATP5MF and ATP5PF) or (ATP5MC3 and ATP5MG and NSF and ATP5PD and ATP5MF and ATP5PB and ATP5PF and ATP5ME) or (ATP5MG and NSF and ATP5PD and ATP5MF and ATP5PF and ATP5MC1 and ATP5ME and ATP5PB) or (ATP5MG and NSF and ATP5PD and ATP5MF and ATP5PB and ATP5PF and ATP5MC1 and ATP5ME) or (NSF and ATP5PB and ATP5PD and ATP5MC1 and ATP5ME and ATP5MG and ATP5PF and ATP5MF) or (ATP5MG and NSF and ATP5PD and ATP5MF and ATP5PB and ATP5PF and ATP5MC1 and ATP5ME) or (ATP5MG and ATP5MC2 and NSF and ATP5PD and ATP5MF and ATP5PF and ATP5ME and ATP5PB) or (ATP5MG and NSF and ATP5PD and ATP5MF and ATP5MC3 and ATP5PF and ATP5ME and ATP5PB) or (ATP5MG and NSF and ATP5PD and ATP5MF and ATP5PB and ATP5MC2 and ATP5PF and ATP5ME) or (ATP5MG and NSF and ATP5PD and ATP5MF and ATP5MC2 and ATP5PF and ATP5ME and ATP5PB) or (ATP5MG and NSF and ATP5PD and ATP5PB and ATP5PF and ATP5MF and ATP5MC3 and ATP5ME) or (ATP5MG and ATP5MC2 and NSF and ATP5PD and ATP5PB and ATP5PF and ATP5MF and ATP5ME) or (ATP5MC3 and ATP5MG and NSF and ATP5PD and ATP5MF and ATP5PB and ATP5PF and ATP5ME) or (ATP5MC3 and NSF and ATP5PF and ATP5PB and ATP5PD and ATP5ME and ATP5MG and ATP5MF) or (NSF and ATP5PD and ATP5ME and ATP5MC3 and ATP5PB and ATP5MG and ATP5MF and ATP5PF) or (ATP5MC2 and NSF and ATP5PB and ATP5PF and ATP5PD and ATP5ME and ATP5MG and ATP5MF) or (ATP5MG and NSF and ATP5MC1 and ATP5MF and ATP5PD and ATP5PF and ATP5ME and ATP5PB) or (ATP5MC3 and NSF and ATP5MF and ATP5PB and ATP5PD and ATP5ME and ATP5MG and ATP5PF) or (NSF and ATP5MF and ATP5PB and ATP5PD and ATP5ME and ATP5MG and ATP5MC2 and ATP5PF) or (ATP5MG and NSF and ATP5MC1 and ATP5MF and ATP5PB and ATP5PD and ATP5PF and ATP5ME) or (ATP5MG and NSF and ATP5MC1 and ATP5MF and ATP5PB and ATP5PD and ATP5PF and ATP5ME) or (ATP5MG and NSF and ATP5MC1 and ATP5PD and ATP5MF and ATP5PB and ATP5PF and ATP5ME) or (ATP5MC3 and NSF and ATP5MF and ATP5PD and ATP5ME and ATP5PB and ATP5MG and ATP5PF) or (ATP5MC2 and NSF and ATP5PB and ATP5PF and ATP5PD and ATP5ME and ATP5MG and ATP5MF) or (ATP5MC3 and NSF and ATP5PB and ATP5PD and ATP5ME and ATP5MG and ATP5MF and ATP5PF) or (NSF and ATP5PD and ATP5MC1 and ATP5ME and ATP5PB and ATP5MG and ATP5MF and ATP5PF) or (ATP5MG and NSF and ATP5MC1 and ATP5PB and ATP5PD and ATP5MF and ATP5PF and ATP5ME) or (NSF and ATP5PB and ATP5PD and ATP5ME and ATP5MG and ATP5MC2 and ATP5PF and ATP5MF) or (NSF and ATP5PD and ATP5ME and ATP5MC3 and ATP5PB and ATP5MG and ATP5PF and ATP5MF) or (ATP5MC2 and NSF and ATP5PB and ATP5PD and ATP5ME and ATP5MG and ATP5MF and ATP5PF) or (NSF and ATP5MF and ATP5PF and ATP5PB and ATP5PD and ATP5ME and ATP5MG and ATP5MC2) or (NSF and ATP5PB and ATP5PD and ATP5MC1 and ATP5ME and ATP5MG and ATP5MF and ATP5PF) or (NSF and ATP5PB and ATP5PD and ATP5ME and ATP5MG and ATP5MF and ATP5PF and ATP5MC3) or (NSF and ATP5PF and ATP5PD and ATP5MC1 and ATP5ME and ATP5PB and ATP5MG and ATP5MF) or (ATP5MG and NSF and ATP5MC1 and ATP5PD and ATP5PF and ATP5MF and ATP5ME and ATP5PB) or (ATP5MG and NSF and ATP5PD and ATP5MF and ATP5PB and ATP5MC3 and ATP5PF and ATP5ME) or (ATP5MG and NSF and ATP5MC1 and ATP5PD and ATP5PF and ATP5PB and ATP5MF and ATP5ME) or (ATP5MG and NSF and ATP5PD and ATP5MF and ATP5PB and ATP5MC2 and ATP5PF and ATP5ME) or (ATP5MC2 and NSF and ATP5PB and ATP5PD and ATP5PF and ATP5ME and ATP5MG and ATP5MF) or (ATP5MG and NSF and ATP5MC1 and ATP5MF and ATP5PD and ATP5PF and ATP5ME and ATP5PB) or (ATP5MC3 and ATP5MG and NSF and ATP5PD and ATP5PB and ATP5PF and ATP5MF and ATP5ME) or (ATP5MG and NSF and ATP5PD and ATP5PB and ATP5PF and ATP5MF and ATP5MC1 and ATP5ME) or (ATP5MC3 and ATP5MG and NSF and ATP5PD and ATP5PB and ATP5MF and ATP5PF and ATP5ME) or (ATP5MC2 and NSF and ATP5PD and ATP5ME and ATP5PB and ATP5MG and ATP5MF and ATP5PF) or (ATP5MG and NSF and ATP5PD and ATP5PF and ATP5MF and ATP5MC1 and ATP5ME and ATP5PB) or (NSF and ATP5PD and ATP5ME and ATP5PB and ATP5MG and ATP5MF and ATP5PF and ATP5MC3) or (ATP5MG and NSF and ATP5PD and ATP5MF and ATP5PF and ATP5ME and ATP5MC3 and ATP5PB) or (ATP5MG and ATP5MC2 and NSF and ATP5PD and ATP5MF and ATP5PB and ATP5PF and ATP5ME) or (ATP5MC3 and ATP5MG and NSF and ATP5PD and ATP5MF and ATP5PF and ATP5ME and ATP5PB) or (NSF and ATP5PB and ATP5PD and ATP5PF and ATP5MC1 and ATP5ME and ATP5MG and ATP5MF) or (ATP5MG and NSF and ATP5PD and ATP5PB and ATP5MF and ATP5PF and ATP5MC3 and ATP5ME) or (ATP5MG and NSF and ATP5MC1 and ATP5PD and ATP5PB and ATP5MF and ATP5PF and ATP5ME) or (ATP5MG and ATP5MC2 and NSF and ATP5PD and ATP5MF and ATP5PB and ATP5PF and ATP5ME) or (ATP5MG and NSF and ATP5PD and ATP5MF and ATP5PB and ATP5MC2 and ATP5PF and ATP5ME) or (NSF and ATP5MF and ATP5PB and ATP5PF and ATP5PD and ATP5MC1 and ATP5ME and ATP5MG) or (ATP5MG and NSF and ATP5MC1 and ATP5PB and ATP5PD and ATP5PF and ATP5MF and ATP5ME) or (ATP5MG and NSF and ATP5PD and ATP5PB and ATP5MF and ATP5PF and ATP5ME and ATP5MC3) or (ATP5MC3 and ATP5MG and NSF and ATP5PD and ATP5PB and ATP5MF and ATP5PF and ATP5ME) or (ATP5MG and NSF and ATP5PD and ATP5MC2 and ATP5PF and ATP5MF and ATP5ME and ATP5PB) or (ATP5MG and NSF and ATP5MC1 and ATP5MF and ATP5PB and ATP5PD and ATP5PF and ATP5ME) or (ATP5MG and NSF and ATP5MC1 and ATP5MF and ATP5PB and ATP5PD and ATP5PF and ATP5ME) or (ATP5MG and NSF and ATP5PD and ATP5MF and ATP5MC2 and ATP5PF and ATP5ME and ATP5PB) or (ATP5MG and NSF and ATP5PD and ATP5MF and ATP5PB and ATP5PF and ATP5ME and ATP5MC3) or (ATP5MC3 and ATP5MG and NSF and ATP5PD and ATP5MF and ATP5PF and ATP5ME and ATP5PB) or (ATP5MC2 and NSF and ATP5PB and ATP5PD and ATP5ME and ATP5MG and ATP5PF and ATP5MF) or (NSF and ATP5MF and ATP5PB and ATP5PD and ATP5PF and ATP5MC1 and ATP5ME and ATP5MG) or (NSF and ATP5MF and ATP5PD and ATP5PF and ATP5ME and ATP5PB and ATP5MG and ATP5MC3) or (ATP5MG and NSF and ATP5PD and ATP5MF and ATP5PB and ATP5PF and ATP5ME and ATP5MC3) or (ATP5MG and NSF and ATP5PD and ATP5PB and ATP5MF and ATP5MC2 and ATP5PF and ATP5ME) or (ATP5MG and NSF and ATP5PD and ATP5MF and ATP5PF and ATP5MC1 and ATP5ME and ATP5PB) or (ATP5MG and NSF and ATP5PD and ATP5MF and ATP5PB and ATP5MC3 and ATP5PF and ATP5ME) or (ATP5MC3 and ATP5MG and NSF and ATP5PD and ATP5PF and ATP5MF and ATP5ME and ATP5PB) or (ATP5MC3 and ATP5MG and NSF and ATP5PD and ATP5MF and ATP5PB and ATP5PF and ATP5ME) or (ATP5MG and ATP5MC2 and NSF and ATP5PD and ATP5MF and ATP5PF and ATP5ME and ATP5PB) or (ATP5MC3 and NSF and ATP5PB and ATP5PD and ATP5PF and ATP5ME and ATP5MG and ATP5MF) or (ATP5MC3 and NSF and ATP5PB and ATP5PD and ATP5ME and ATP5MG and ATP5MF and ATP5PF) or (NSF and ATP5MF and ATP5PB and ATP5PD and ATP5ME and ATP5MG and ATP5MC2 and ATP5PF) or (NSF and ATP5PB and ATP5PD and ATP5PF and ATP5ME and ATP5MC3 and ATP5MG and ATP5MF) or (ATP5MG and NSF and ATP5PD and ATP5MF and ATP5PB and ATP5PF and ATP5ME and ATP5MC3) or (ATP5MG and ATP5MC2 and NSF and ATP5PD and ATP5MF and ATP5PF and ATP5ME and ATP5PB) or (ATP5MG and NSF and ATP5PD and ATP5PB and ATP5MF and ATP5PF and ATP5ME and ATP5MC3) or (NSF and ATP5MF and ATP5PB and ATP5PD and ATP5PF and ATP5MC1 and ATP5ME and ATP5MG) or (ATP5MC2 and NSF and ATP5PB and ATP5PD and ATP5PF and ATP5ME and ATP5MG and ATP5MF) or (ATP5MG and NSF and ATP5PD and ATP5MC2 and ATP5PF and ATP5MF and ATP5ME and ATP5PB) or (ATP5MG and NSF and ATP5MC1 and ATP5PD and ATP5PB and ATP5MF and ATP5PF and ATP5ME) or (ATP5MG and ATP5MC2 and NSF and ATP5PD and ATP5PB and ATP5MF and ATP5PF and ATP5ME) or (NSF and ATP5MF and ATP5PB and ATP5PD and ATP5ME and ATP5MG and ATP5MC2 and ATP5PF) or (ATP5MC3 and NSF and ATP5PF and ATP5PD and ATP5ME and ATP5PB and ATP5MG and ATP5MF) or (ATP5MG and NSF and ATP5MC1 and ATP5PB and ATP5PD and ATP5PF and ATP5MF and ATP5ME) or (ATP5MG and NSF and ATP5MC1 and ATP5PD and ATP5MF and ATP5PB and ATP5PF and ATP5ME) or (ATP5MG and NSF and ATP5MC1 and ATP5PB and ATP5MF and ATP5PD and ATP5PF and ATP5ME) or (ATP5MG and NSF and ATP5PD and ATP5PB and ATP5PF and ATP5MF and ATP5MC1 and ATP5ME) or (ATP5MG and NSF and ATP5PD and ATP5MF and ATP5PB and ATP5PF and ATP5ME and ATP5MC3) or (ATP5MC2 and NSF and ATP5MF and ATP5PB and ATP5PD and ATP5PF and ATP5ME and ATP5MG) or (NSF and ATP5PF and ATP5PD and ATP5ME and ATP5PB and ATP5MG and ATP5MC2 and ATP5MF) or (ATP5MG and NSF and ATP5MC1 and ATP5MF and ATP5PD and ATP5PF and ATP5ME and ATP5PB) or (ATP5MG and NSF and ATP5PD and ATP5PB and ATP5MC2 and ATP5MF and ATP5PF and ATP5ME) or (ATP5MC3 and ATP5MG and NSF and ATP5PD and ATP5MF and ATP5PB and ATP5PF and ATP5ME) or (NSF and ATP5PD and ATP5ME and ATP5PB and ATP5MG and ATP5MF and ATP5MC3 and ATP5PF) or (ATP5MG and ATP5MC2 and NSF and ATP5PD and ATP5MF and ATP5PF and ATP5ME and ATP5PB) or (ATP5MC2 and NSF and ATP5PB and ATP5PD and ATP5ME and ATP5MG and ATP5MF and ATP5PF) or (NSF and ATP5MF and ATP5PB and ATP5PD and ATP5PF and ATP5ME and ATP5MG and ATP5MC3) or (ATP5MG and NSF and ATP5PD and ATP5PB and ATP5MF and ATP5MC3 and ATP5PF and ATP5ME) or (ATP5MC2 and NSF and ATP5PB and ATP5PD and ATP5ME and ATP5MG and ATP5MF and ATP5PF) or (NSF and ATP5PF and ATP5PD and ATP5ME and ATP5MC3 and ATP5PB and ATP5MG and ATP5MF) or (ATP5MC2 and NSF and ATP5MF and ATP5PF and ATP5PD and ATP5ME and ATP5PB and ATP5MG) or (NSF and ATP5PB and ATP5PD and ATP5ME and ATP5MG and ATP5MC2 and ATP5PF and ATP5MF) or (ATP5MG and NSF and ATP5MC1 and ATP5PD and ATP5PF and ATP5MF and ATP5ME and ATP5PB) or (ATP5MC2 and NSF and ATP5PD and ATP5ME and ATP5PB and ATP5MG and ATP5MF and ATP5PF) or (NSF and ATP5PB and ATP5PD and ATP5PF and ATP5ME and ATP5MG and ATP5MC3 and ATP5MF) or (NSF and ATP5MF and ATP5PB and ATP5PF and ATP5PD and ATP5ME and ATP5MG and ATP5MC2) or (NSF and ATP5MF and ATP5PD and ATP5PF and ATP5ME and ATP5PB and ATP5MG and ATP5MC2) or (NSF and ATP5PD and ATP5PF and ATP5MC1 and ATP5ME and ATP5PB and ATP5MG and ATP5MF) or (ATP5MC3 and ATP5MG and NSF and ATP5PD and ATP5MF and ATP5PB and ATP5PF and ATP5ME) or (ATP5MG and NSF and ATP5MC1 and ATP5PD and ATP5PF